AGORA2 Erysipelotrichaceae nov ERR2230108: Plant polysaccharide degradation
Organism: Erysipelotrichaceae nov ERR2230108
4 reactions and 2 genes.

reaction | equation | compartment | EC | gene rule | PMID
a-galactosidase (stachyose) | H2O + Stachyose <=> D-Galactose + Raffinose | cytosol | 3.2.1.22 | ERR2230108.contigs.RAST.CDS.1831 | -
Raffinose galactohydrolase | H2O + Raffinose => D-Galactose + Sucrose | cytosol | 3.2.1.22 | ERR2230108.contigs.RAST.CDS.1831 | -
raffinose hydrolyzing enzyme | H2O + Raffinose => D-Fructose + Melibiose | cytosol | 3.2.1.26 | ERR2230108.contigs.RAST.CDS.2827 | -
a-galactosidase (melibiose) | H2O + Melibiose => D-Galactose + D-glucose | cytosol | 3.2.1.22 | ERR2230108.contigs.RAST.CDS.1831 | -